One subsystem of KBase model GCF_000013765.1, a genome-scale metabolic model of Shewanella denitrificans OS217: 15 reactions and 14 genes.
The model file names no subsystems; reactions are grouped by the subsystem or pathway that their identifiers have in BiGG, VMH, KEGG or MetaCyc, so a group may be only a fragment of its pathway.

reaction | equation | compartment | EC | gene rule | PMID
5-Amino-2-oxopentanoate:2-oxoglutarate aminotransferase | 2-Oxoglutarate + L-histidinol-phosphate ⇌ L-Glutamate + imidazole acetol-phosphate | cytosol | 2.6.1.9 | SDEN_RS08430 | -
N-Formimino-L-glutamate formiminohydrolase | L-Glutamate + Formamide → H2O + N-Formimino-L-glutamate | cytosol | 3.5.3.8 | SDEN_RS02435 | -
1-(5-phospho-D-ribosyl)-ATP:diphosphate phospho-alpha-D-ribosyl-transferase | ATP + PRPP → PPi + H+ + Phosphoribosyl-ATP | cytosol | 2.4.2.17 | SDEN_RS08440 | -
Phosphoribosyl-ATP pyrophosphohydrolase | H2O + Phosphoribosyl-ATP → PPi + 2 H+ + Phosphoribosyl-AMP | cytosol | 3.6.1.31 | SDEN_RS08405 | -
1-(5-phospho-D-ribosyl)-AMP 1,6-hydrolase | H2O + Phosphoribosyl-AMP ⇌ phosphoribosylformiminoaicar-phosphate | cytosol | 3.5.4.19 | SDEN_RS08405 | -
N-(5'-Phospho-D-ribosylformimino)-5-amino-1- (5''-phospho-D-ribosyl)-4-imidazolecarboxamide ketol-isomerase | H+ + phosphoribosylformiminoaicar-phosphate ⇌ phosphoribulosylformimino-AICAR-phosphate | cytosol | 5.3.1.16 | SDEN_RS08415 | -
Imidazole-glycerol-3-phosphate synthase | L-Glutamine + phosphoribulosylformimino-AICAR-phosphate → L-Glutamate + 2 H+ + D-erythro-imidazol-glycerol-phosphate + AICAR | cytosol | 2.4.2.-, 4.1.3.-, 4.3.2.10 | SDEN_RS08410 and SDEN_RS08420 | -
D-erythro-1-(Imidazol-4-yl)glycerol 3-phosphate hydro-lyase | D-erythro-imidazol-glycerol-phosphate → H2O + imidazole acetol-phosphate | cytosol | 4.2.1.19 | SDEN_RS08425 | -
L-Histidinol-phosphate phosphohydrolase | H2O + L-histidinol-phosphate → Phosphate + L-Histidinol | cytosol | 3.1.3.15 | SDEN_RS08425 | -
L-Histidinol:NAD+ oxidoreductase | NAD + L-Histidinol ⇌ NADH + H+ + L-Histidinal | cytosol | 1.1.1.23 | SDEN_RS08435 | -
L-Histidinal:NAD+ oxidoreductase | H2O + NAD + L-Histidinal → NADH + 2 H+ + L-Histidine | cytosol | 1.1.1.23 | SDEN_RS08435 | -
L-histidine ammonia-lyase (urocanate-forming) | L-Histidine → NH3 + Urocanate | cytosol | 4.3.1.3 | SDEN_RS00435 | -
4,5-Dihydro-4-oxo-5-imidazolepropanoate hydro-lyase | H+ + 4-Imidazolone-5-propanoate ⇌ H2O + Urocanate | cytosol | 4.2.1.49 | SDEN_RS00430 | -
4-imidazolone-5-propanoate amidohydrolase | H2O + H+ + 4-Imidazolone-5-propanoate → N-Formimino-L-glutamate | cytosol | 3.5.2.7 | SDEN_RS00420 | -
Imidazole acetaldehyde:NAD+ oxidoreductase | H2O + NAD + Imidazole acetaldehyde → NADH + 2 H+ + 4-Imidazoleacetate | cytosol | 1.2.1.3 | SDEN_RS12130 and SDEN_RS05075 | -

Genes: SDEN_RS08430, SDEN_RS00435, SDEN_RS08440, SDEN_RS08425, SDEN_RS08435, SDEN_RS08405, SDEN_RS08415, SDEN_RS00420, SDEN_RS08410, SDEN_RS08420, SDEN_RS12130, SDEN_RS05075, SDEN_RS02435, SDEN_RS00430

Subsystem: Histidine metabolism